One subsystem of KBase model GCF_000828675.1, a genome-scale metabolic model of Thermotoga profunda AZM34c06: 6 reactions and 1 gene.
The model file names no subsystems; reactions are grouped by the subsystem or pathway that their identifiers have in BiGG, VMH, KEGG or MetaCyc, so a group may be only a fragment of its pathway.

1. Hexanoyl-CoA:acetyl-CoA C-acyltransferase, EC 2.3.1.16
   Acetyl-CoA + Hexanoyl-CoA <-> CoA + 3-Oxooctanoyl-CoA  (cytosol)
   Genes: TSP02S_RS00035

2. Octanoyl-CoA:acetyl-CoA C-acyltransferase, EC 2.3.1.16
   Acetyl-CoA + Octanoyl-CoA <-> CoA + 3-Oxodecanoyl-CoA  (cytosol)
   Genes: TSP02S_RS00035

3. myristoyl-CoA:acetylCoA C-myristoyltransferase, EC 2.3.1.155, 2.3.1.16
   Acetyl-CoA + Myristoyl-CoA <-> CoA + 3-Oxopalmitoyl-CoA  (cytosol)
   Genes: TSP02S_RS00035

4. Decanoyl-CoA:acetyl-CoA C-acyltransferase, EC 2.3.1.16
   Acetyl-CoA + Decanoyl-CoA <-> CoA + 3-Oxododecanoyl-CoA  (cytosol)
   Genes: TSP02S_RS00035

5. butanoyl-CoA:acetyl-CoA C-butanoyltransferase, EC 2.3.1.16, 2.3.1.9
   Acetyl-CoA + Butyryl-CoA <-> CoA + 3-Oxohexanoyl-CoA  (cytosol)
   Genes: TSP02S_RS00035 or TSP02S_RS00035

6. Lauroyl-CoA:acetyl-CoA C-acyltransferase, EC 2.3.1.16
   Acetyl-CoA + Lauroyl-CoA <-> CoA + 3-Oxotetradecanoyl-CoA  (cytosol)
   Genes: TSP02S_RS00035

Subsystem: Fatty acid elongation